blankName (saracardoso/Metabolic_Models): Phosphatidylinositol phosphate metabolism
Organism: Homo sapiens
8 reactions and 9 genes.

reaction | equation | compartment | EC | gene rule | PMID
MAR02782: Phosphatidylinositol-3,4-Bisphosphate 4-Phosphatase | H2O + phosphatidylinositol-4,5-bisphosphate <-> 1-phosphatidyl-1D-myo-inositol-5-phosphate + Pi | nucleus | 3.1.3.66 | - | 11756679, 7556092, 7567999, 9295334, 9356448
MAR02784: Phosphatidylinositol-3,4,5-Trisphosphate 3-Phosphatase | 1-phosphatidyl-1D-myo-inositol-5-phosphate + H2O -> PI pool + Pi | nucleus | 3.1.3.67 | - | 7556092, 9367831 Closed in the default model.
MAR03779: Phospholipase D | H2O + PI pool -> H+ + inositol + phosphatidate-LD-PI pool | cytosol | 3.1.4.4 | PLD2 | 3135804 Closed in the default model.
MAR03786: Phospholipase D | H2O + PI pool -> H+ + inositol + phosphatidate-LD-PI pool | endoplasmic reticulum | 3.1.4.4 | PLD1 | 3135804
MAR02781: Phosphatidylinositol-3,4-Bisphosphate 4-Phosphatase | H2O + phosphatidylinositol-4,5-bisphosphate -> Pi + 1-phosphatidyl-1D-myo-inositol-5-phosphate | mitochondria | 3.1.3.66 | OXSM | 11756679, 7556092, 7567999, 9295334, 9356448 Closed in the default model.
MAR03303: 1-Phosphatidylinositol 4-Kinase | ATP + 1-phosphatidyl-1D-myo-inositol-5-phosphate -> ADP + H+ + phosphatidylinositol-4,5-bisphosphate | mitochondria | 2.7.1.67 | PI4KB or PI4KA | 10358929, 11493657, 7961848, 9211928 Closed in the default model.
MAR03004: 1-Phosphatidylinositol-4-Phosphate 5-Kinase | ATP + phosphatidylinositol-3,5-bisphosphate -> ADP + H+ + phosphatidylinositol-3,4,5-trisphosphate | endoplasmic reticulum | 2.7.1.68 | PIP4K2A or PIP4K2C or PIP4K2B | 10231032, 10358929, 11493657, 9211928
MAR03776: Phosphatidylinositol-3,4,5-Trisphosphate 3-Phosphatase | H2O + phosphatidylinositol-3,4,5-trisphosphate <-> phosphatidylinositol-3,5-bisphosphate + Pi | endoplasmic reticulum | 3.1.3.67 | TPTE2 | 7556092